Path2Models BMID000000140947: Zeatin biosynthesis
Organism: Francisella tularensis subsp. mediasiatica (strain FSC147)
1 reaction and 1 gene.
The model assigns no subsystems; reactions are grouped by the KEGG pathway of their KEGG reaction, so a group may be only a fragment of its pathway. Arrows are two-way because the pipeline did not curate directions.

reaction | equation | compartment | EC | gene rule | PMID
delta2-isopentenyl-diphosphate:tRNA isopentenyltransferase | Dimethylallyl diphosphate + polynucleotide ⇌ diphosphate(3-) + tRNA containing 6-isopentenyladenosine | intracellular | 2.5.1.75, 2.5.1.8 | FTM_0704 | -